A KEGG organism pathway
Organism: Stenotrophomonas maltophilia D457 (Prokaryotes > Bacteria > other Gammaproteobacteria > Stenotrophomonas)
Derived from the reference map by orthology, which does not show that the pathway is active here.

Reactions
- 1-Hydroxymethylnaphthalene => 1-Naphthaldehyde. 1-Hydroxymethylnaphthalene + NAD+ <=> 1-Naphthaldehyde + NADH + H+ (R06917, EC 1.1.1.1). Catalysed by S-(hydroxymethyl)glutathione dehydrogenase / alcohol dehydrogenase: adhC (SMD_3577); alcohol dehydrogenase, propanol-preferring: SMD_0025.
- (2-Naphthyl)methanol => 2-Naphthaldehyde. (2-Naphthyl)methanol + NAD+ <=> 2-Naphthaldehyde + NADH + H+ (R06927, EC 1.1.1.1). Catalysed by S-(hydroxymethyl)glutathione dehydrogenase / alcohol dehydrogenase: adhC; alcohol dehydrogenase, propanol-preferring: SMD_0025.

This pathway is Naphthalene degradation - Stenotrophomonas maltophilia D457.
KEGG pathway smz00626
Class: Metabolism > Xenobiotics biodegradation and metabolism
